Nitrogen metabolism in an organism or community that the file does not name
Subsystem of SRR9275175.asm1 (Gibbons-Lab/2021_microbiome_course_data), a genome-scale metabolic model of an organism or community that the file does not name. It holds 16 reactions and 11 genes.
The model file names no subsystems; reactions are grouped by the subsystem or pathway that their identifiers have in BiGG, VMH, KEGG or MetaCyc, so a group may be only a fragment of its pathway.

reaction | equation | compartment | EC | gene rule | PMID
AGMDA: Agmatine deaminase | Agmatine + H2O -> N-Carbamoylputrescine + Ammonium | cytosol | 3.5.3.12 | k141_88_100 | -
CBPAH: N-carbamoylputrescine amidohydrolase | N-Carbamoylputrescine + 2 H2O + H+ -> Bicarbonate + Ammonium + Putrescine | cytosol | - | k141_88_99 | -
ALLTN: Allantoinase | Allantoin + H2O -> Allantoate + H+ | cytosol | 3.5.2.5 | k141_145_66 | -
GLYCL_2: Glycine cleavage system, cytosol | CO2 + 5,10-Methylenetetrahydrofolate + NADH + Ammonium -> Glycine + NAD+ + 5,6,7,8-Tetrahydrofolate | cytosol | 1.4.4.2, 1.8.1.4, 2.1.2.10 | k141_145_124 | -
H2CO3D: Carboxylic acid dissociation | CO2 + H2O <-> Carbonic acid | cytosol | - | k141_109_45 | -
NHFRBO: NADH:flavorubredoxin oxidoreductase | H+ + NADH + 2 Nitric oxide -> H2O + Nitrous oxide + NAD+ | cytosol | 1.7.1.14 | k141_31_52 or (k141_137_85 and k141_31_52) | -
N2OR: Nitrous oxide reductase (nadh) | H+ + Nitrous oxide + NADH -> H2O + Nitrogen + NAD+ | cytosol | 1.7.99.6 | k141_106_38 | -
NO3R1bpp: Nitrate reductase (Ubiquinol-8) | Nitrate [periplasm] + Ubiquinol-8 [cytosol] -> H2O [periplasm] + Nitrite [periplasm] + Ubiquinone-8 [cytosol] | several | - | - | -
NTRIR3pp: Nitrite Reductase (Ubiquinole-8, periplasm) | 2 H+ [periplasm] + Nitrite [periplasm] + 3 Ubiquinol-8 [cytosol] -> 2 H2O [periplasm] + Ammonium [periplasm] + 3 Ubiquinone-8 [cytosol] | several | - | k141_106_32 | -
NTRIR4pp: Nitrite Reductase (Menaquinole-8, periplasm) | 2 H+ [periplasm] + 3 Menaquinol 8 [cytosol] + Nitrite [periplasm] -> 2 H2O [periplasm] + 3 Menaquinone 8 [cytosol] + Ammonium [periplasm] | several | - | k141_106_32 | -
NTRIR2y: Nitrite Reductase (NADPH) | 5 H+ + 3 NADPH + Nitrite -> 2 H2O + 3 NADP+ + Ammonium | cytosol | 1.7.1.4 | k141_137_85 | -
NTRIRx: Nitrite reductase (NADH) | 4 H+ + 3 NADH + Nitrite -> H2O + 3 NAD+ + Ammonium hydroxide | cytosol | - | k141_137_85 | -
NTRIRy: Nitrite reductase (NADPH) | 4 H+ + 3 NADPH + Nitrite -> H2O + 3 NADP+ + Ammonium hydroxide | cytosol | 1.7.1.4 | k141_137_85 | -
UGLYCH: Ureidoglycolate hydrolase | H2O + 2 H+ + (-)-Ureidoglycolate -> CO2 + Glyoxylate + 2 Ammonium | cytosol | 3.5.1.116, 3.5.3.19 | - | -
GDH1: Glutamate dehydrogenase (NAD) | L-Glutamate + H2O + NAD+ <-> 2-Oxoglutarate + 2 H+ + NADH + Ammonia | cytosol | 1.4.1.2, 1.4.1.3, 1.4.1.4 | k141_59_26 | -
GLMS_syn: L-glutamate ferredoxin oxidoreductase | 2-Oxoglutarate + 2 Reduced ferredoxin + L-Glutamine + 2 H+ -> 2 Oxidized ferredoxin + 2 L-Glutamate | cytosol | 1.4.7.1 | k141_88_193 | -